Valine, leucine, and isoleucine metabolism in an organism or community that the file does not name
Subsystem of SRR9205936.asm1 (Gibbons-Lab/2021_microbiome_course_data), a genome-scale metabolic model of an organism or community that the file does not name. It holds 22 reactions and 20 genes.
The model file names no subsystems; reactions are grouped by the subsystem or pathway that their identifiers have in BiGG, VMH, KEGG or MetaCyc, so a group may be only a fragment of its pathway.

1. L 3 aminoisobutyrate transaminase
   L-Alanine + (S)-Methylmalonate semialdehyde ⇌ L-3-Amino-isobutanoate + Pyruvate  (cytosol)
   Genes: k141_27_297

2. 2-aceto-2-hydroxybutanoate synthase, EC 2.2.1.6
   2-Oxobutanoate + H+ + Pyruvate → (S)-2-Aceto-2-hydroxybutanoate + CO2  (cytosol)
   Genes: k141_18_53 or k141_66_58 or k141_72_8 or (k141_18_53 and k141_66_58)

3. Ketol-acid reductoisomerase (2-Acetolactate), EC 1.1.1.86
   (S)-2-Aceto-2-hydroxybutanoate + H+ + NADPH ⇌ (R)-2,3-Dihydroxy-3-methylpentanoate + NADP+  (cytosol)
   Genes: k141_66_61

4. Dihydroxy-acid dehydratase (2,3-dihydroxy-3-methylpentanoate), EC 4.2.1.9
   (R)-2,3-Dihydroxy-3-methylpentanoate → (S)-3-Methyl-2-oxopentanoate + H2O  (cytosol)
   Genes: k141_66_57

5. Isoleucine transaminase, EC 2.6.1.42
   2-Oxoglutarate + L-Isoleucine ⇌ (S)-3-Methyl-2-oxopentanoate + L-Glutamate  (cytosol)
   Genes: k141_13_69

6. Leucine transaminase, EC 2.6.1.42, 2.6.1.6, 2.6.1.67
   2-Oxoglutarate + L-Leucine ⇌ 4-Methyl-2-oxopentanoate + L-Glutamate  (cytosol)
   Genes: k141_13_69

7. Valine transaminase, EC 2.6.1.42, 2.6.1.6
   2-Oxoglutarate + L-Valine ⇌ 3-Methyl-2-oxobutanoate + L-Glutamate  (cytosol)
   Genes: k141_13_69 or k141_53_47

8. 2-isopropylmalate synthase, EC 2.3.3.13
   3-Methyl-2-oxobutanoate + Acetyl-CoA + H2O → 3-Carboxy-3-hydroxy-4-methylpentanoate + CoA + H+  (cytosol)
   Genes: k141_22_41 or k141_22_44

9. 2-isopropylmalate hydratase, EC 4.2.1.33
   2-Isopropylmaleate + H2O ⇌ 3-Carboxy-3-hydroxy-4-methylpentanoate  (cytosol)
   Genes: k141_22_42 or k141_22_43 or (k141_22_42 and k141_22_43)

10. Valine-pyruvate aminotransferase, EC 2.6.1.66
   3-Methyl-2-oxobutanoate + L-Alanine ⇌ Pyruvate + L-Valine  (cytosol)
   Genes: k141_34_85

11. Acetolactate synthase, EC 2.2.1.6
   H+ + 2 Pyruvate → (S)-2-Acetolactate + CO2  (cytosol)
   Genes: k141_18_53 or k141_66_58 or k141_72_8 or (k141_18_53 and k141_66_58)

12. Ketol-acid reductoisomerase (2,3-dihydroxy-3-methylbutanoate), EC 1.1.1.383, 1.1.1.86
   (R)-2,3-Dihydroxy-3-methylbutanoate + NADP+ ⇌ (S)-2-Acetolactate + H+ + NADPH  (cytosol)
   Genes: k141_66_61

13. Acyl CoA dehydrogenase  isobutyryl CoA, EC 1.3.99.2
   2 Isobutyryl-CoA + O2 → 2 2-Methylprop-2-enoyl-CoA + 2 H2O  (cytosol)
   Genes: k141_53_147

14. Dihydroxy-acid dehydratase (2,3-dihydroxy-3-methylbutanoate), EC 4.2.1.9
   (R)-2,3-Dihydroxy-3-methylbutanoate → 3-Methyl-2-oxobutanoate + H2O  (cytosol)
   Genes: k141_66_57

15. IBHH
   2 methylbutyraldehyde + NADH ⇌ H+ + Isobutanol + NAD+  (cytosol)
   Genes: k141_39_142

16. 3-isopropylmalate dehydrogenase, EC 1.1.1.85
   3-Carboxy-2-hydroxy-4-methylpentanoate + NAD+ → 3-Carboxy-4-methyl-2-oxopentanoate + H+ + NADH  (cytosol)
   Genes: k141_22_40 or k141_66_64

17. 2-Oxo-4-methyl-3-carboxypentanoate decarboxylation, EC 1.1.1.85
   3-Carboxy-4-methyl-2-oxopentanoate + H+ → 4-Methyl-2-oxopentanoate + CO2  (cytosol)
   Genes: k141_22_40 or k141_66_64 (can also be spontaneous)

18. 3-isopropylmalate dehydratase, EC 4.2.1.33
   3-Carboxy-2-hydroxy-4-methylpentanoate ⇌ 2-Isopropylmaleate + H2O  (cytosol)
   Genes: k141_22_42 or k141_22_43 or (k141_22_42 and k141_22_43)

19. Isovaleryl CoA synthetase
   3-Methylbutanoic acid + ATP + CoA → AMP + Isovaleryl-CoA + Diphosphate  (cytosol)
   Genes: k141_41_42

20. MB2CFO
   FAD + 2-methylbutanoyl-CoA → Trans-2-Methylbut-2-enoyl-CoA + FADH2 + 4 H+  (cytosol)
   Genes: k141_53_147

21. L-threonine deaminase, EC 4.3.1.19
   L-Threonine → 2-Oxobutanoate + Ammonium  (cytosol)
   Genes: k141_30_162 or k141_66_58 or k141_68_16

22. Isoleucine biosynthesi step i
   2-Oxobutanoate + Hydroxy ethyl Thiamin diphosphate → (S)-2-Aceto-2-hydroxybutanoate + Thiamine diphosphate  (cytosol)
   Genes: k141_66_58